One subsystem of AGORA2 Escherichia coli P0298942 3, a genome-scale metabolic model of Escherichia coli P0298942 3, version 2.01: 11 reactions and 11 genes.

reaction | equation | compartment | EC | gene rule | PMID
galactonate dehydratase | D-Galactonate -> 2-Dehydro-3-deoxy-D-galactonate + H2O | cytosol | 4.2.1.6 | ECP02989423_RS20835 | -
2-dehydro-3-deoxygalactonokinase | 2-Dehydro-3-deoxy-D-galactonate + ATP -> 2-Dehydro-3-deoxy-D-galactonate 6-phosphate + ADP + H+ | cytosol | 2.7.1.58 | ECP02989423_RS20845 | -
2-dehydro-3-deoxy-6-phosphogalactonate aldolase | 2-Dehydro-3-deoxy-D-galactonate 6-phosphate <-> Glyceraldehyde 3-phosphate + Pyruvate | cytosol | 4.1.2.21 | ECP02989423_RS20840 | -
Tagatose-bisphosphate aldolase | D-Tagatose 1,6-biphosphate <-> Dihydroxyacetone phosphate + Glyceraldehyde 3-phosphate | cytosol | 4.1.2.40 | ECP02989423_RS18105 | -
Galactitol-1-phosphate dehydrogenase | Galactitol 1-phosphate + NAD+ <-> H+ + NADH + D-Tagatose 6-phosphate | cytosol | 1.1.1.251 | ECP02989423_RS11665 | -
b-galactosidase | H2O + Lactose -> D-Galactose + D-glucose | cytosol | 3.2.1.23 | ECP02989423_RS01745 | -
Galactokinase | ATP + D-Galactose -> ADP + D-galactopyranose 1-phosphate + H+ | cytosol | 2.7.1.6 | ECP02989423_RS04165 | -
Galactose-1-Phosphate Uridylyltransferase | D-galactopyranose 1-phosphate + H+ + UTP <-> Diphosphate + UDP-D-galactose(2-) | cytosol | 2.7.7.10, 2.7.7.64 | ECP02989423_RS04170 | -
UDPglucose 4-Epimerase | UDPglucose <-> UDP-D-galactose(2-) | cytosol | 5.1.3.2 | ECP02989423_RS04175 | -
UDPglucose-Hexose-1-Phosphate Uridylyltransferase | D-galactopyranose 1-phosphate + UDPglucose <-> D-Glucose 1-phosphate + UDP-D-galactose(2-) | cytosol | 2.7.7.12 | - | -
UTP-Glucose-1-Phosphate Uridylyltransferase | D-Glucose 1-phosphate + H+ + UTP <-> Diphosphate + UDPglucose | cytosol | 2.7.7.9 | ECP02989423_RS06755 or ECP02989423_RS11425 | -

Subsystem: Galactose metabolism